Alanine and aspartate metabolism in Acidaminococcus fermentans DSM 20731
Subsystem of Acidaminococcus fermentans DSM 20731 (complicatedZ/CGP), a genome-scale metabolic model of Acidaminococcus fermentans DSM 20731. It holds 5 reactions and 4 genes.
The model file names no subsystems; reactions are grouped by the subsystem or pathway that their identifiers have in BiGG, VMH, KEGG or MetaCyc, so a group may be only a fragment of its pathway.

reaction | equation | compartment | EC | gene rule | PMID
D-alanine--D-alanine ligase (EC 6.3.2.4) | 2 D-alanine + ATP → ADP + D-Alanyl-D-alanine + H+ + phosphate | cytosol | 6.3.2.4 | - | -
N-Acetyl-L-Aspartate Amidohydrolase | N-acetyl-L-aspartate(2-) + H2O → Acetate + L-aspartate | cytosol | 3.5.1.15 | g.2555.peg.986 | -
Argininosuccinate Synthase | L-aspartate + ATP + L-citrulline → AMP + N(omega)-(L-Arginino)succinate + H+ + Diphosphate | cytosol | 6.3.4.5 | 591001.3.626_23.peg | -
L-aspartase | L-aspartate → Fumarate + Ammonium | cytosol | 4.3.1.1 | 591001.3.peg.1167 | -
L-Asparagine Amidohydrolase / Cyanoamino Acid Metabolism / Nitrogen Metabolism Ec:3.5.1.1 Ec:3.5.1.38 | L-asparagine + H2O → L-aspartate + Ammonium | cytosol | 3.5.1.38 | 591001.3.2086_16.peg | -